Starch and sucrose metabolism in Rickettsia rhipicephali str. 3-7-female6-CWPP
Subsystem of KBase model GCF_000284075.1, a genome-scale metabolic model of Rickettsia rhipicephali str. 3-7-female6-CWPP. It holds 3 reactions and 1 gene.
The model file names no subsystems; reactions are grouped by the subsystem or pathway that their identifiers have in BiGG, VMH, KEGG or MetaCyc, so a group may be only a fragment of its pathway.

1. Amylomaltase (maltotriose) (rxn08126_c0), EC 2.4.1.25, 2.4.1.8, 3.2.1.20
   Maltose + Amylotriose <-> D-Glucose + Maltotetraose  (cytosol)
   Genes: MCC_RS07110

2. Amylomaltase (maltotetraose) (rxn08127_c0), EC 2.4.1.25, 2.4.1.8, 3.2.1.20
   Maltose + Maltotetraose <-> D-Glucose + Maltopentaose  (cytosol)
   Genes: MCC_RS07110

3. Amylomaltase (maltopentaose) (rxn08128_c0), EC 2.4.1.25, 2.4.1.8, 3.2.1.20
   Maltose + Maltopentaose <-> D-Glucose + Maltohexaose  (cytosol)
   Genes: MCC_RS07110